Path2Models BMID000000140850: Sulfur metabolism
Organism: Sulfolobus islandicus (strain L.D.8.5 / Lassen #2)
10 reactions and 7 genes.
The model assigns no subsystems; reactions are grouped by the KEGG pathway of their KEGG reaction, so a group may be only a fragment of its pathway. Arrows are two-way because the pipeline did not curate directions.

reaction | equation | compartment | EC | gene rule | PMID
O3-acetyl-L-serine:hydrogen-sulfide 2-amino-2-carboxyethyltransferase | acetate + L-cysteine zwitterion <=> O-acetyl-L-serine zwitterion + hydrogen sulfide | intracellular | 2.5.1.47, 2.5.1.49, 2.5.1.65, 4.2.99.8 | LD85_2002 | -
O4-succinyl-L-homoserine:hydrogen sulfide S-(3-amino-3-carboxypropyl)transferase | O-succinyl-L-homoserinate(1-) + hydrogen sulfide <=> homocysteine zwitterion + succinate(2-) | intracellular | 2.5.1.-, 2.5.1.48, 4.2.99.9 | LD85_0169 | -
hydrogen-sulfide:NADP+ oxidoreductase | 3 H2O + 3 NADP(+) + hydrogen sulfide <=> 3 H(+) + 3 NADPH + HSO(3)(-) | intracellular | 1.8.1.2, 1.8.2.2 | LD85_2731 | -
adenosine 3',5'-bisphosphate,sulfite:oxidized-thioredoxin oxidoreductase (3'-phosphoadenosine-5'-phosphosulfate -forming) | H(+) + thioredoxin disulfide + adenosine 3',5'-bisphosphate + HSO(3)(-) <=> thioredoxin + 3'-phosphoadenosine-5'-phosphosulfate | intracellular | 1.8.4.8 | LD85_2730 | -
Hydrogen-sulfide:ferredoxin oxidoreductase | 8 H(+) + 3 reduced ferredoxin + HSO(3)(-) <=> 3 oxidized ferredoxin + 3 H2O + hydrogen sulfide | intracellular | 1.8.7.1 | LD85_2731 | -
hydrogen-sulfide:acceptor oxidoreductase | 3 H2O + hydrogen sulfide + an oxidized electron acceptor <=> 6 H(+) + AH2 + HSO(3)(-) | intracellular | 1.8.99.1 | LD85_2731 | -
thiosulfate:cyanide sulfurtranserase | H(+) + hydrogen cyanide + trioxidosulfanidosulfate(1-) <=> H(+) + isothiocyanic acid + HSO(3)(-) | intracellular | 2.8.1.1 | MetaCyc_GHS5_1297_MONOMER | -
ATP:sulfate adenylyltransferase | H(+) + ATP + sulfate <=> diphosphate(3-) + adenosine 5'-phosphosulfate | intracellular | 2.7.7.4 | LD85_2729 or MetaCyc_GHS5_2730_MONOMER | -
ADP:sulfate adenylyltransferase | H(+) + sulfate + ADP <=> adenosine 5'-phosphosulfate + phosphate | intracellular | 2.7.7.5 | LD85_2729 | -
Adenylylsulfate sulfohydrolase | H2O + adenosine 5'-phosphosulfate <=> 2 H(+) + AMP + sulfate | intracellular | 3.6.2.1 | LD85_2729 | -